1535.0 (lanl/friendlyNets): Nitrogen metabolism
Organism: [Clostridium] leptum
3 reactions and 3 genes.
The model file names no subsystems; reactions are grouped by the subsystem or pathway that their identifiers have in BiGG, VMH, KEGG or MetaCyc, so a group may be only a fragment of its pathway.

1. ammonium-hydroxide:NADP+ oxidoreductase, EC 1.6.6.-, 1.7.1.15, 1.7.1.4
   Nitrite + 3 NADH + 5 H+ => 2 H2O + 3 NAD + NH3  (cytosol)
   Genes: WP_003528613.1 or WP_117755956.1 or WP_117755874.1

2. Nitrite reductase (NAD(P)H), EC 1.7.1.4
   3 NADPH + 5 H+ + Nitrite => 2 H2O + 3 NADP + NH3  (cytosol)
   Genes: WP_003528613.1 or WP_117755956.1 or WP_117755874.1

3. carbamate hydro-lyase, EC 3.5.1.110, 4.2.1.104
   Carbamate + 2 H+ => CO2 + NH3  (cytosol)